NAD Metabolism in an organism or community that the file does not name
Subsystem of Skeletal Muscle ['T3(81360)'] (ACabbia/tissueModels-distance), a genome-scale metabolic model of an organism or community that the file does not name. It holds 9 reactions and 9 genes.
The model file names no subsystems; reactions are grouped by the subsystem or pathway that their identifiers have in BiGG, VMH, KEGG or MetaCyc, so a group may be only a fragment of its pathway.

1. purine-nucleoside phosphorylase, EC 2.4.2, 2.4.2.1
   phosphate + N-ribosylnicotinamide <-> H+ + nicotinamide + alpha-D-ribose 1-phosphate(2-)  (cytoplasm)
   Genes: HGNC:7892

2. NMN synthetase, EC 2.4.2.12
   H+ + nicotinamide + 5-O-phosphonato-alpha-D-ribofuranosyl diphosphate(5-) -> NMN(-) + diphosphate(3-)  (cytoplasm)
   Genes: HGNC:30092

3. Nicotinamide-D-ribonucleotide amidohydrolase Nicotinate and nicotinamide metabolism EC:3.5.1.42
   H2O + NMN(-) <-> ammonium + nicotinate D-ribonucleotide(2-)  (cytoplasm)

4. Nicotinate D-ribonucleotide phosphohydrolase, EC 3.1.3.-, 3.1.3.5
   H2O + nicotinate D-ribonucleotide(2-) -> D-ribosylnicotinate + phosphate  (cytoplasm)
   Genes: HGNC:17144 or HGNC:17818 or HGNC:17820 or HGNC:8021 or HGNC:8022

5. Nicotinate D-ribonucleotide synthase (ATP), EC 2.7.1.173
   ATP(4-) + D-ribosylnicotinate -> ADP(3-) + H+ + nicotinate D-ribonucleotide(2-)  (cytoplasm)

6. Deamino-NAD+ nucleotidohydrolase Nicotinate and nicotinamide metabolism EC:3.6.1.9
   deamido-NAD(+) + H2O <-> AMP(2-) + 2 H+ + nicotinate D-ribonucleotide(2-)  (cytoplasm)

7. Nicotinamide N-methyltransferase, EC 2.1.1.1
   S-adenosyl-L-methionine + nicotinamide -> 1-methylnicotinamide + S-adenosyl-L-homocysteine  (cytoplasm)
   Genes: HGNC:7861

8. nucleotide phosphatase, EC 2.4.2.1
   H+ + nicotinic acid + alpha-D-ribose 1-phosphate(2-) -> D-ribosylnicotinate + phosphate  (cytoplasm)
   Genes: HGNC:7892

9. NAD(P) transhydrogenase, EC 1.6.1.2, 1.6.1.5
   H+ [cytoplasm] + NADH(2-) [mitochondrion] + NADP(3-) [mitochondrion] -> H+ [mitochondrion] + NAD(1-) [mitochondrion] + NADPH(4-) [mitochondrion]
   Genes: HGNC:7863